Cardiolipin Biosynthesis CL(14:0/i-21:0/22:0/a-25:0) (SMP0204277)

Organism: Homo sapiens
Category: Metabolite Pathway / Metabolic

Reactions among these elements:
1. Dihydroxyacetone phosphate + NADH => Glycerol 3-phosphate + NAD; enzyme: Glycerol-3-phosphate dehydrogenase [NAD(+)], cytoplasmic (GPD1)
2. Tetradecanoyl-CoA  + Glycerol 3-phosphate => Coenzyme A + LysoPA(14:0/0:0); enzyme: Glycerol-3-phosphate acyltransferase (GPAM), glycerol-3-phosphate acyltransferase

Proteins:
Glycerol-3-phosphate dehydrogenase [NAD(+)], cytoplasmic (GPD1, P21695); 1-Acyl-sn-glycerol-3-phosphate acyltransferase epsilon (AGPAT5, Q9NUQ2); Phosphatidate cytidylyltransferase 2 (CDS2, O95674); Glycerol-3-phosphate acyltransferase

Genes in the diagram:
GPAM

Metabolites:
Coenzyme A; Cytidine triphosphate; Dihydroxyacetone phosphate; Glycerol 3-phosphate; Hydrogen Ion; Isoheneicosanoyl-CoA; LysoPA(14:0/0:0); NAD; NADH; Pyrophosphate; Tetradecanoyl-CoA 

Summary:
Cardiolipin (CL) is an important component of the inner mitochondrial membrane where it constitutes about 20% of the total lipid composition. It is essential for the optimal function of numerous enzymes that are involved in mitochondrial energy metabolism (Wikipedia). Cardiolipin biosynthesis occurs mainly in the mitochondria, but there also exists an alternative synthesis route for CDP-diacylglycerol that takes place in the endoplasmic reticulum. This second route may supplement this pathway. All membrane-localized enzymes are coloured dark green in the image. First, dihydroxyacetone phosphate (or glycerone phosphate) from glycolysis is used by the cytosolic enzyme glycerol-3-phosphate dehydrogenase [NAD(+)] to synthesize sn-glycerol 3-phosphate. Second, the mitochondrial outer membrane enzyme glycerol-3-phosphate acyltransferase esterifies an acyl-group to the sn-1 position of sn-glycerol 3-phosphate to form 1-acyl-sn-glycerol 3-phosphate (lysophosphatidic acid or LPA). Third, the enzyme 1-acyl-sn-glycerol-3-phosphate acyltransferase converts LPA into phosphatidic acid (PA or 1,2-diacyl-sn-glycerol 3-phosphate) by esterifying an acyl-group to the sn-2 position of the glycerol backbone. PA is then transferred to the inner mitochondrial membrane to continue cardiolipin synthesis. Fourth, magnesium-dependent phosphatidate cytidylyltransferase catalyzes the conversion of PA into CDP-diacylglycerol. Fifth, CDP-diacylglycerol--glycerol-3-phosphate 3-phosphatidyltransferase synthesizes phosphatidylglycerophosphate (PGP). Sixth, phosphatidylglycerophosphatase and protein-tyrosine phosphatase dephosphorylates PGP to form phosphatidylglycerol (PG). Last, cardiolipin synthase catalyzes the synthesis of cardiolipin by transferring a phosphatidyl group from a second CDP-diacylglycerol to PG. It requires a divalent metal cation cofactor.

References:
PMID 16678169, PMID 21173190, PMID 22409430, PMID 18238778, PMID 16460752, PMID 24549054, PMID 7772607, PMID 14702039, PMID 17974005